Lactobacillus fermentum strain 779_LFER (Tjmoutinho/Lactobacillus): superpathway of chorismate metabolism
Organism: Limosilactobacillus fermentum
3 reactions and 2 genes.
The model file names no subsystems; reactions are grouped by the subsystem or pathway that their identifiers have in BiGG, VMH, KEGG or MetaCyc, so a group may be only a fragment of its pathway.

reaction | equation | compartment | EC | gene rule | PMID
GTP 7,8-8,9-dihydrolase | H2O + GTP => Formate + H+ + 7,8-Dihydroneopterin 3'-triphosphate | cytosol | 3.5.4.16 | 1613__SBML_DOT)SBML_DOT__peg_._1711 | -
1,4-dihydroxy-2-naphthoate octaprenyltransferase | 1-4-Dihydroxy-2-naphthoate + Farnesylfarnesylgeraniol => CO2 + PPi + 2-Demethylmenaquinol 8 | cytosol | 2.5.1.74 | - | -
S-adenosylmethione:2-demthylmenaquinole methyltransferase (menaquinone 8) | S-Adenosyl-L-methionine + 2-Demethylmenaquinol 8 => S-Adenosyl-homocysteine + H+ + Menaquinol 8 | cytosol | 2.1.1.163 | - | -